Fatty acid elongation in an organism or community that the file does not name
Subsystem of gapfilled_model (danielriosgarza/state_of_the_art_gapfilling), a genome-scale metabolic model of an organism or community that the file does not name. It holds 11 reactions.
The model file names no subsystems; reactions are grouped by the subsystem or pathway that their identifiers have in BiGG, VMH, KEGG or MetaCyc, so a group may be only a fragment of its pathway.

1. Acetyl-CoA:acetyl-CoA C-acetyltransferase (rxn00874_c), EC 2.3.1.16, 2.3.1.9
   Acetyl-CoA + Butyryl-CoA <=> CoA + 3-Oxohexanoyl-CoA  (cytosol)

2. Lauroyl-CoA:acetyl-CoA C-acyltransferase (rxn06510_c), EC 2.3.1.16
   Acetyl-CoA + Lauroyl-CoA <=> CoA + 3-Oxotetradecanoyl-CoA  (cytosol)

3. (S)-3-Hydroxyhexadecanoyl-CoA hydro-lyase (rxn03240_c), EC 4.2.1.17, 4.2.1.74
   (S)-3-Hydroxyhexadecanoyl-CoA <=> H2O + (2E)-Hexadecenoyl-CoA  (cytosol)

4. (S)-Hydroxydecanoyl-CoA hydro-lyase (rxn03245_c), EC 4.2.1.17, 4.2.1.74
   (S)-Hydroxydecanoyl-CoA <=> H2O + (2E)-Decenoyl-CoA  (cytosol)

5. (S)-Hydroxyoctanoyl-CoA hydro-lyase (rxn03247_c), EC 4.2.1.17, 4.2.1.74
   (S)-Hydroxyoctanoyl-CoA <=> H2O + (2E)-Octenoyl-CoA  (cytosol)

6. (S)-3-Hydroxytetradecanoyl-CoA hydro-lyase (rxn03241_c), EC 4.2.1.17, 4.2.1.74
   (S)-3-Hydroxytetradecanoyl-CoA <=> H2O + (2E)-Tetradecenoyl-CoA  (cytosol)

7. Octanoyl-CoA:acetyl-CoA C-acyltransferase (rxn02680_c), EC 2.3.1.16
   Acetyl-CoA + Octanoyl-CoA <=> CoA + 3-Oxodecanoyl-CoA  (cytosol)

8. Hexanoyl-CoA:acetyl-CoA C-acyltransferase (rxn03248_c), EC 2.3.1.16
   Acetyl-CoA + Hexanoyl-CoA <=> CoA + 3-Oxooctanoyl-CoA  (cytosol)

9. Decanoyl-CoA:acetyl-CoA C-acyltransferase (rxn03243_c), EC 2.3.1.16
   Acetyl-CoA + Decanoyl-CoA <=> CoA + 3-Oxododecanoyl-CoA  (cytosol)

10. (S)-3-Hydroxydodecanoyl-CoA hydro-lyase (rxn02911_c), EC 4.2.1.17, 4.2.1.74
   (S)-3-Hydroxydodecanoyl-CoA <=> H2O + (2E)-Dodecenoyl-CoA  (cytosol)

11. myristoyl-CoA:acetylCoA C-myristoyltransferase (rxn02804_c), EC 2.3.1.155, 2.3.1.16
   Acetyl-CoA + Myristoyl-CoA <=> CoA + 3-Oxopalmitoyl-CoA  (cytosol)